Pathway: Biosynthesis of secondary metabolites - Fluviibacter phosphoraccumulans (part 1 of 2)
KEGG pathway fpho01110
Organism: Fluviibacter phosphoraccumulans (Prokaryotes > Bacteria > Betaproteobacteria > Fluviibacter)
Derived from the reference map by orthology, which does not show that the pathway is active here.
Only part of this genome's gene assignments is listed here.
Class: Pathway map

Valine/isoleucine biosynthesis, pyruvate => valine / 2-oxobutanoate => isoleucine (module M00019, complete in this genome):
(1) Pyruvate <=> (S)-2-Acetolactate. (S)-2-Acetolactate + CO2 <=> 2 Pyruvate (R00226, EC 2.2.1.6). Catalysed by acetolactate synthase I/II/III large subunit: ilvI (SHINM1_016240); acetolactate synthase I/III small subunit: ilvH (SHINM1_016230).
(2) (S)-2-Acetolactate <=> 3-Hydroxy-3-methyl-2-oxobutanoic acid (R05071, EC 1.1.1.86). Catalysed by ketol-acid reductoisomerase: ilvC (SHINM1_016220).
(3) 3-Hydroxy-3-methyl-2-oxobutanoic acid <=> (R)-2,3-Dihydroxy-3-methylbutanoate. (R)-2,3-Dihydroxy-3-methylbutanoate + NADP+ <=> 3-Hydroxy-3-methyl-2-oxobutanoic acid + NADPH + H+ (R04440, EC 1.1.1.86). Catalysed by ketol-acid reductoisomerase: ilvC.
Alternative to steps 2-3: (S)-2-Acetolactate => (R)-2,3-Dihydroxy-3-methylbutanoate. (R)-2,3-Dihydroxy-3-methylbutanoate + NADP+ <=> (S)-2-Acetolactate + NADPH + H+ (R04439, EC 1.1.1.86). Catalysed by ketol-acid reductoisomerase: ilvC.
(4) (R)-2,3-Dihydroxy-3-methylbutanoate <=> 3-Methyl-2-oxobutanoic acid. (R)-2,3-Dihydroxy-3-methylbutanoate <=> 3-Methyl-2-oxobutanoic acid + H2O (R04441, EC 4.2.1.9). Catalysed by dihydroxy-acid dehydratase: ilvD1 (SHINM1_019590).
(5) 3-Methyl-2-oxobutanoic acid <=> L-Valine. L-Valine + 2-Oxoglutarate <=> 3-Methyl-2-oxobutanoic acid + L-Glutamate (R01214, EC 2.6.1.42). Catalysed by branched-chain amino acid aminotransferase: ilvE (SHINM1_015940).
(6) New starting compound: 2-Oxobutanoate <=> (S)-2-Aceto-2-hydroxybutanoate. Pyruvate + 2-Oxobutanoate <=> (S)-2-Aceto-2-hydroxybutanoate + CO2 (R08648, EC 2.2.1.6). Catalysed by acetolactate synthase I/II/III large subunit: ilvI; acetolactate synthase I/III small subunit: ilvH.
(7) (S)-2-Aceto-2-hydroxybutanoate <=> (R)-3-Hydroxy-3-methyl-2-oxopentanoate (R05069, EC 1.1.1.86). Catalysed by ketol-acid reductoisomerase: ilvC.
(8) (R)-3-Hydroxy-3-methyl-2-oxopentanoate <=> (R)-2,3-Dihydroxy-3-methylpentanoate. (R)-2,3-Dihydroxy-3-methylpentanoate + NADP+ <=> (R)-3-Hydroxy-3-methyl-2-oxopentanoate + NADPH + H+ (R05068, EC 1.1.1.86). Catalysed by ketol-acid reductoisomerase: ilvC.
(9) (R)-2,3-Dihydroxy-3-methylpentanoate <=> (S)-3-Methyl-2-oxopentanoic acid. (R)-2,3-Dihydroxy-3-methylpentanoate <=> (S)-3-Methyl-2-oxopentanoic acid + H2O (R05070, EC 4.2.1.9). Catalysed by dihydroxy-acid dehydratase: ilvD1.
(10) (S)-3-Methyl-2-oxopentanoic acid <=> L-Isoleucine. L-Isoleucine + 2-Oxoglutarate <=> (S)-3-Methyl-2-oxopentanoic acid + L-Glutamate (R02199, EC 2.6.1.42). Catalysed by branched-chain amino acid aminotransferase: ilvE.

Histidine biosynthesis, PRPP => histidine (module M00026, complete in this genome):
(1) 5-Phospho-alpha-D-ribose 1-diphosphate <=> 1-(5-Phospho-D-ribosyl)-ATP. 1-(5-Phospho-D-ribosyl)-ATP + Diphosphate <=> ATP + 5-Phospho-alpha-D-ribose 1-diphosphate (R01071, EC 2.4.2.17). Catalysed by ATP phosphoribosyltransferase: hisG (SHINM1_013350); ATP phosphoribosyltransferase regulatory subunit: hisZ (SHINM1_003320).
(2) 1-(5-Phospho-D-ribosyl)-ATP <=> Phosphoribosyl-AMP. 1-(5-Phospho-D-ribosyl)-ATP + H2O <=> Phosphoribosyl-AMP + Diphosphate (R04035, EC 3.6.1.31). Catalysed by phosphoribosyl-ATP pyrophosphohydrolase: hisE (SHINM1_013250).
(3) Phosphoribosyl-AMP <=> 5-(5-Phospho-D-ribosylaminoformimino)-1-(5-phosphoribosyl)-imidazole-4-carboxamide. Phosphoribosyl-AMP + H2O <=> 5-(5-Phospho-D-ribosylaminoformimino)-1-(5-phosphoribosyl)-imidazole-4-carboxamide (R04037, EC 3.5.4.19). Catalysed by phosphoribosyl-AMP cyclohydrolase: hisI (SHINM1_013260).
(4) 5-(5-Phospho-D-ribosylaminoformimino)-1-(5-phosphoribosyl)-imidazole-4-carboxamide <=> N-(5'-Phospho-D-1'-ribulosylformimino)-5-amino-1-(5''-phospho-D-ribosyl)-4-imidazolecarboxamide (R04640, EC 5.3.1.16). Catalysed by phosphoribosylformimino-5-aminoimidazole carboxamide ribotide isomerase: hisA (SHINM1_013280).
(5) N-(5'-Phospho-D-1'-ribulosylformimino)-5-amino-1-(5''-phospho-D-ribosyl)-4-imidazolecarboxamide <=> D-erythro-1-(Imidazol-4-yl)glycerol 3-phosphate. N-(5'-Phospho-D-1'-ribulosylformimino)-5-amino-1-(5''-phospho-D-ribosyl)-4-imidazolecarboxamide + L-Glutamine <=> D-erythro-1-(Imidazol-4-yl)glycerol 3-phosphate + 1-(5'-Phosphoribosyl)-5-amino-4-imidazolecarboxamide + L-Glutamate (R04558, EC 4.3.2.10). Catalysed by imidazole glycerol-phosphate synthase subunit HisF: hisF (SHINM1_013270); imidazole glycerol-phosphate synthase subunit HisH: hisH (SHINM1_013290).
(6) D-erythro-1-(Imidazol-4-yl)glycerol 3-phosphate <=> 3-(Imidazol-4-yl)-2-oxopropyl phosphate. D-erythro-1-(Imidazol-4-yl)glycerol 3-phosphate <=> 3-(Imidazol-4-yl)-2-oxopropyl phosphate + H2O (R03457, EC 4.2.1.19). Catalysed by imidazoleglycerol-phosphate dehydratase: hisB (SHINM1_013300).
(7) 3-(Imidazol-4-yl)-2-oxopropyl phosphate <=> L-Histidinol phosphate. L-Histidinol phosphate + 2-Oxoglutarate <=> 3-(Imidazol-4-yl)-2-oxopropyl phosphate + L-Glutamate (R03243, EC 2.6.1.9). Catalysed by histidinol-phosphate aminotransferase: hisC (SHINM1_013310), hisC2 (SHINM1_014320).
(8) L-Histidinol phosphate <=> L-Histidinol. L-Histidinol phosphate + H2O <=> L-Histidinol + Orthophosphate (R03013, EC 3.1.3.15). Catalysed by histidinol-phosphatase: SHINM1_012650.
(9) L-Histidinol <=> L-Histidinal. L-Histidinol + NAD+ <=> L-Histidinal + NADH + H+ (R03012, EC 1.1.1.23). Catalysed by histidinol dehydrogenase: hisD (SHINM1_013340).
(10) L-Histidinal <=> L-Histidine. L-Histidinal + H2O + NAD+ <=> L-Histidine + NADH + H+ (R01163, EC 1.1.1.23). Catalysed by histidinol dehydrogenase: hisD.

Heme biosynthesis, plants and bacteria, glutamate => heme (module M00121, complete in this genome):
(1) L-Glutamate <=> L-Glutamyl-tRNA(Glu). tRNA(Glu) + L-Glutamate + ATP <=> L-Glutamyl-tRNA(Glu) + Diphosphate + AMP (R05578, EC 6.1.1.17). Catalysed by glutamyl-tRNA synthetase: gltX (SHINM1_009410).
(2) L-Glutamyl-tRNA(Glu) <=> (S)-4-Amino-5-oxopentanoate. L-Glutamyl-tRNA(Glu) + NADPH + H+ <=> (S)-4-Amino-5-oxopentanoate + tRNA(Glu) + NADP+ (R04109, EC 1.2.1.70). Catalysed by glutamyl-tRNA reductase: hemA (SHINM1_001790).
(3) (S)-4-Amino-5-oxopentanoate <=> 5-Aminolevulinate. 5-Aminolevulinate <=> (S)-4-Amino-5-oxopentanoate (R02272, EC 5.4.3.8). Catalysed by glutamate-1-semialdehyde 2,1-aminomutase: SHINM1_012800, hemL (SHINM1_021810).
(4) 5-Aminolevulinate <=> Porphobilinogen. 2 5-Aminolevulinate <=> Porphobilinogen + 2 H2O (R00036, EC 4.2.1.24). Catalysed by porphobilinogen synthase: hemB (SHINM1_001580), SHINM1_002770.
(5) Porphobilinogen <=> Hydroxymethylbilane. 4 Porphobilinogen + H2O <=> Hydroxymethylbilane + 4 Ammonia (R00084, EC 2.5.1.61). Catalysed by hydroxymethylbilane synthase: HemC (SHINM1_015310).
(6) Hydroxymethylbilane <=> Uroporphyrinogen III. Hydroxymethylbilane <=> Uroporphyrinogen III + H2O (R03165, EC 4.2.1.75). Catalysed by uroporphyrinogen-III synthase: hemD (SHINM1_015300).
(7) Uroporphyrinogen III <=> Coproporphyrinogen III. Uroporphyrinogen III <=> Coproporphyrinogen III + 4 CO2 (R03197, EC 4.1.1.37). Catalysed by uroporphyrinogen decarboxylase: hemE (SHINM1_020070).
(8) Coproporphyrinogen III <=> Protoporphyrinogen IX. Coproporphyrinogen III + Oxygen <=> Protoporphyrinogen IX + 2 CO2 + 2 H2O (R03220, EC 1.3.3.3). Catalysed by coproporphyrinogen III oxidase: hemF (SHINM1_015270). Alternatively: Coproporphyrinogen III + 2 S-Adenosyl-L-methionine <=> Protoporphyrinogen IX + 2 CO2 + 2 L-Methionine + 2 5'-Deoxyadenosine (R06895, EC 1.3.98.3). Catalysed by oxygen-independent coproporphyrinogen III oxidase: SHINM1_012200.
(9) Protoporphyrinogen IX => Protoporphyrin. Reaction R03222 or R09489 or R12605.
(10) Protoporphyrin <=> Heme. Protoporphyrin + Fe2+ <=> Heme + 2 H+ (R00310, EC 4.98.1.1). Catalysed by protoporphyrin/coproporphyrin ferrochelatase: hemH (SHINM1_004590).

Ubiquinone biosynthesis, prokaryotes, chorismate (+ polyprenyl-PP) => ubiquinol (module M00117, complete in this genome):
(1) Chorismate <=> 4-Hydroxybenzoate. 4-Hydroxybenzoate + Pyruvate <=> Chorismate (R01302, EC 4.1.3.40). Catalysed by chorismate lyase: SHINM1_012120.
(2) 4-Hydroxybenzoate + all-trans-Polyprenyl diphosphate <=> 4-Hydroxy-3-polyprenylbenzoate. all-trans-Polyprenyl diphosphate + 4-Hydroxybenzoate <=> 4-Hydroxy-3-polyprenylbenzoate + Diphosphate (R05000, EC 2.5.1.39). Catalysed by 4-hydroxybenzoate polyprenyltransferase: ubiA (SHINM1_018700).
(3) 4-Hydroxy-3-polyprenylbenzoate <=> 2-Polyprenylphenol. 2-Polyprenylphenol + CO2 <=> 4-Hydroxy-3-polyprenylbenzoate (R04985, EC 4.1.1.98). Catalysed by 4-hydroxy-3-polyprenylbenzoate decarboxylase: ubiD (SHINM1_018710); flavin prenyltransferase: ubiX (SHINM1_019890).
(4) 2-Polyprenylphenol <=> 2-Polyprenyl-6-hydroxyphenol. 2-Polyprenylphenol + NADPH + H+ + Oxygen <=> 2-Polyprenyl-6-hydroxyphenol + NADP+ + H2O (R08768, EC 1.14.13.240). Catalysed by 2-polyprenylphenol 6-hydroxylase: SHINM1_016980.
(5) 2-Polyprenyl-6-hydroxyphenol <=> 2-Polyprenyl-6-methoxyphenol. 2-Polyprenyl-6-hydroxyphenol + S-Adenosyl-L-methionine <=> 2-Polyprenyl-6-methoxyphenol + S-Adenosyl-L-homocysteine (R08769, EC 2.1.1.222). Catalysed by 2-polyprenyl-6-hydroxyphenyl methylase / 3-demethylubiquinone-9 3-methyltransferase: ubiG (SHINM1_014380).
(6) 2-Polyprenyl-6-methoxyphenol <=> 2-Methoxy-6-all-trans-polyprenyl-1,4-benzoquinol. 2-Polyprenyl-6-methoxyphenol + Oxygen <=> 2-Methoxy-6-all-trans-polyprenyl-1,4-benzoquinol + H2O (R12658, EC 1.14.13.-). Catalysed by 2-octaprenyl-6-methoxyphenol hydroxylase: SHINM1_015210.
(7) 2-Methoxy-6-all-trans-polyprenyl-1,4-benzoquinol <=> 5-Methoxy-2-methyl-3-(all-trans-polyprenyl)benzene-1,4-diol. S-Adenosyl-L-methionine + 2-Methoxy-6-all-trans-polyprenyl-1,4-benzoquinol <=> S-Adenosyl-L-homocysteine + 5-Methoxy-2-methyl-3-(all-trans-polyprenyl)benzene-1,4-diol (R09737, EC 2.1.1.201). Catalysed by demethylmenaquinone methyltransferase / 2-methoxy-6-polyprenyl-1,4-benzoquinol methylase: ubiE (SHINM1_020490).
(8) 5-Methoxy-2-methyl-3-(all-trans-polyprenyl)benzene-1,4-diol <=> 3-Demethylubiquinol. 5-Methoxy-2-methyl-3-(all-trans-polyprenyl)benzene-1,4-diol + Reduced acceptor + Oxygen <=> 3-Demethylubiquinol + Acceptor + H2O (R12067, EC 1.14.99.60). Catalysed by 3-demethoxyubiquinol 3-hydroxylase: coq7 (SHINM1_001720).
(9) 3-Demethylubiquinol <=> Ubiquinol. S-Adenosyl-L-methionine + 3-Demethylubiquinol <=> S-Adenosyl-L-homocysteine + Ubiquinol (R12657, EC 2.1.1.64). Catalysed by 2-polyprenyl-6-hydroxyphenyl methylase / 3-demethylubiquinone-9 3-methyltransferase: ubiG.

Ubiquinone biosynthesis, O2-independent, prokaryotes, chorismate (+ polyprenyl-PP) => ubiquinol (module M00989, complete in this genome):
(1) Chorismate <=> 4-Hydroxybenzoate. Reaction R01302 (SHINM1_012120), as in step 1 of module M00117.
(2) 4-Hydroxybenzoate + all-trans-Polyprenyl diphosphate <=> 4-Hydroxy-3-polyprenylbenzoate. Reaction R05000 (ubiA), as in step 2 of module M00117.
(3) 4-Hydroxy-3-polyprenylbenzoate <=> 2-Polyprenylphenol. Reaction R04985 (ubiD, ubiX), as in step 3 of module M00117.
(4) 2-Polyprenylphenol <=> 2-Polyprenyl-6-hydroxyphenol. 2-Polyprenylphenol + Prephenate + Acceptor <=> 2-Polyprenyl-6-hydroxyphenol + Phenylpyruvate + CO2 + Reduced acceptor (R13439, EC 1.97.1.15). Catalysed by 2-(all-trans-polyprenyl)phenol 6-hydroxylase (prephenate) UbiU: SHINM1_006870; 2-(all-trans-polyprenyl)phenol 6-hydroxylase (prephenate) UbiV: SHINM1_006860.
(5) 2-Polyprenyl-6-hydroxyphenol <=> 2-Polyprenyl-6-methoxyphenol. Reaction R08769 (ubiG), as in step 5 of module M00117.
(6) 2-Polyprenyl-6-methoxyphenol <=> 2-Methoxy-6-all-trans-polyprenyl-1,4-benzoquinol. 2-Polyprenyl-6-methoxyphenol + Prephenate + Acceptor <=> 2-Methoxy-6-all-trans-polyprenyl-1,4-benzoquinol + Phenylpyruvate + CO2 + Reduced acceptor (R13440, EC 1.97.1.15). Catalysed by 2-(all-trans-polyprenyl)phenol 6-hydroxylase (prephenate) UbiU: SHINM1_006870; 2-(all-trans-polyprenyl)phenol 6-hydroxylase (prephenate) UbiV: SHINM1_006860.
(7) 2-Methoxy-6-all-trans-polyprenyl-1,4-benzoquinol <=> 5-Methoxy-2-methyl-3-(all-trans-polyprenyl)benzene-1,4-diol. Reaction R09737 (ubiE), as in step 7 of module M00117.
(8) 5-Methoxy-2-methyl-3-(all-trans-polyprenyl)benzene-1,4-diol <=> 3-Demethylubiquinol. 5-Methoxy-2-methyl-3-(all-trans-polyprenyl)benzene-1,4-diol + Prephenate + Acceptor <=> 3-Demethylubiquinol + Phenylpyruvate + CO2 + Reduced acceptor (R13441, EC 1.97.1.15). Catalysed by 2-(all-trans-polyprenyl)phenol 6-hydroxylase (prephenate) UbiU: SHINM1_006870; 2-(all-trans-polyprenyl)phenol 6-hydroxylase (prephenate) UbiV: SHINM1_006860.
(9) 3-Demethylubiquinol <=> Ubiquinol. Reaction R12657 (ubiG), as in step 9 of module M00117.

Shikimate pathway, phosphoenolpyruvate + erythrose-4P => chorismate (module M00022, complete in this genome):
(1) Phosphoenolpyruvate + D-Erythrose 4-phosphate <=> 2-Dehydro-3-deoxy-D-arabino-heptonate 7-phosphate. Phosphoenolpyruvate + D-Erythrose 4-phosphate + H2O <=> 2-Dehydro-3-deoxy-D-arabino-heptonate 7-phosphate + Orthophosphate (R01826, EC 2.5.1.54). Catalysed by 3-deoxy-7-phosphoheptulonate synthase: aroF-1 (SHINM1_010320), aroG (SHINM1_016050).
(2) 2-Dehydro-3-deoxy-D-arabino-heptonate 7-phosphate <=> 3-Dehydroquinate. 2-Dehydro-3-deoxy-D-arabino-heptonate 7-phosphate <=> 3-Dehydroquinate + Orthophosphate (R03083, EC 4.2.3.4). Catalysed by 3-dehydroquinate synthase: aroB (SHINM1_019220).
(3) 3-Dehydroquinate <=> 3-Dehydroshikimate. 3-Dehydroquinate <=> 3-Dehydroshikimate + H2O (R03084, EC 4.2.1.10). Catalysed by 3-dehydroquinate dehydratase II: aroQ (SHINM1_021500).
(4) 3-Dehydroshikimate <=> Shikimate. Shikimate + NADP+ <=> 3-Dehydroshikimate + NADPH + H+ (R02413, EC 1.1.1.25). Catalysed by shikimate dehydrogenase: aroE (SHINM1_022240).
(5) Shikimate <=> Shikimate 3-phosphate. ATP + Shikimate <=> ADP + Shikimate 3-phosphate (R02412, EC 2.7.1.71). Catalysed by shikimate kinase: aroK (SHINM1_019230).
(6) Shikimate 3-phosphate <=> 5-O-(1-Carboxyvinyl)-3-phosphoshikimate. Phosphoenolpyruvate + Shikimate 3-phosphate <=> Orthophosphate + 5-O-(1-Carboxyvinyl)-3-phosphoshikimate (R03460, EC 2.5.1.19). Catalysed by 3-phosphoshikimate 1-carboxyvinyltransferase: SHINM1_014300.
(7) 5-O-(1-Carboxyvinyl)-3-phosphoshikimate <=> Chorismate. 5-O-(1-Carboxyvinyl)-3-phosphoshikimate <=> Chorismate + Orthophosphate (R01714, EC 4.2.3.5). Catalysed by chorismate synthase: aroC (SHINM1_008370).

Tryptophan biosynthesis, chorismate => tryptophan (module M00023, complete in this genome):
(1) Chorismate <=> Anthranilate. Chorismate + Ammonia <=> Anthranilate + Pyruvate + H2O (R00985, EC 4.1.3.27). Catalysed by anthranilate synthase component I: trpE (SHINM1_017110); anthranilate synthase component II: SHINM1_017080; anthranilate synthase: SHINM1_002660. Alternatively: Chorismate + L-Glutamine <=> Anthranilate + Pyruvate + L-Glutamate (R00986, EC 4.1.3.27). Catalysed by anthranilate synthase component I: trpE; anthranilate synthase component II: SHINM1_017080; anthranilate synthase: SHINM1_002660.
(2) Anthranilate <=> N-(5-Phospho-D-ribosyl)anthranilate. N-(5-Phospho-D-ribosyl)anthranilate + Diphosphate <=> Anthranilate + 5-Phospho-alpha-D-ribose 1-diphosphate (R01073, EC 2.4.2.18). Catalysed by anthranilate phosphoribosyltransferase: trpD (SHINM1_017070).
(3) N-(5-Phospho-D-ribosyl)anthranilate <=> 1-(2-Carboxyphenylamino)-1-deoxy-D-ribulose 5-phosphate (R03509, EC 5.3.1.24). Catalysed by phosphoribosylanthranilate isomerase: trpF (SHINM1_008460).
(4) 1-(2-Carboxyphenylamino)-1-deoxy-D-ribulose 5-phosphate <=> Indoleglycerol phosphate. 1-(2-Carboxyphenylamino)-1-deoxy-D-ribulose 5-phosphate <=> Indoleglycerol phosphate + CO2 + H2O (R03508, EC 4.1.1.48). Catalysed by indole-3-glycerol phosphate synthase: trpC (SHINM1_017060).
(5) Indoleglycerol phosphate <=> L-Tryptophan. L-Serine + Indoleglycerol phosphate <=> L-Tryptophan + D-Glyceraldehyde 3-phosphate + H2O (R02722, EC 4.2.1.20). Catalysed by tryptophan synthase alpha chain: trpA (SHINM1_008480); tryptophan synthase beta chain: trpB (SHINM1_008470).

Glyoxylate cycle (module M00012, complete in this genome):
(1) Acetyl-CoA + Oxaloacetate <=> Citrate. Citrate + CoA <=> Acetyl-CoA + H2O + Oxaloacetate (R00351, EC 2.3.3.1). Catalysed by citrate synthase: gltA_1 (SHINM1_005030), gltA_2 (SHINM1_007370).
(2) Citrate <=> cis-Aconitate. Citrate <=> cis-Aconitate + H2O (R01325, EC 4.2.1.3). Catalysed by aconitate hydratase 2 / 2-methylisocitrate dehydratase: acnB (SHINM1_008320).
(3) cis-Aconitate <=> Isocitrate. Isocitrate <=> cis-Aconitate + H2O (R01900, EC 4.2.1.3). Catalysed by aconitate hydratase 2 / 2-methylisocitrate dehydratase: acnB.
(4) Isocitrate <=> Glyoxylate. Isocitrate <=> Succinate + Glyoxylate (R00479, EC 4.1.3.1). Catalysed by isocitrate/methylisocitrate lyase: aceA (SHINM1_016410).
(5) Acetyl-CoA + Glyoxylate <=> (S)-Malate. (S)-Malate + CoA <=> Acetyl-CoA + H2O + Glyoxylate (R00472, EC 2.3.3.9). Catalysed by malate synthase: aceB (SHINM1_016470).
(6) (S)-Malate <=> Oxaloacetate. (S)-Malate + NAD+ <=> Oxaloacetate + NADH + H+ (R00342, EC 1.1.1.37). Catalysed by malate dehydrogenase: mdh (SHINM1_004960).

Threonine biosynthesis, aspartate => homoserine => threonine (module M00018, complete in this genome):
(1) L-Aspartate <=> 4-Phospho-L-aspartate. ATP + L-Aspartate <=> ADP + 4-Phospho-L-aspartate (R00480, EC 2.7.2.4). Catalysed by aspartate kinase: SHINM1_008890.
(2) 4-Phospho-L-aspartate <=> L-Aspartate 4-semialdehyde. L-Aspartate 4-semialdehyde + Orthophosphate + NADP+ <=> 4-Phospho-L-aspartate + NADPH + H+ (R02291, EC 1.2.1.11). Catalysed by aspartate-semialdehyde dehydrogenase: asd (SHINM1_008420).
(3) L-Aspartate 4-semialdehyde <=> L-Homoserine. L-Homoserine + NAD+ <=> L-Aspartate 4-semialdehyde + NADH + H+ (R01773, EC 1.1.1.3). Catalysed by homoserine dehydrogenase: hom (SHINM1_003740). Alternatively: L-Homoserine + NADP+ <=> L-Aspartate 4-semialdehyde + NADPH + H+ (R01775, EC 1.1.1.3). Catalysed by homoserine dehydrogenase: hom.
(4) L-Homoserine <=> O-Phospho-L-homoserine. ATP + L-Homoserine <=> ADP + O-Phospho-L-homoserine (R01771, EC 2.7.1.39). Catalysed by phosphoserine / homoserine phosphotransferase: thrH (SHINM1_020830).
(5) O-Phospho-L-homoserine <=> L-Threonine. O-Phospho-L-homoserine + H2O <=> L-Threonine + Orthophosphate (R01466, EC 4.2.3.1). Catalysed by threonine synthase: thrC (SHINM1_003930).

Leucine biosynthesis, 2-oxoisovalerate => 2-oxoisocaproate (module M00432, complete in this genome):
(1) 3-Methyl-2-oxobutanoic acid + Acetyl-CoA <=> alpha-Isopropylmalate. alpha-Isopropylmalate + CoA <=> Acetyl-CoA + 3-Methyl-2-oxobutanoic acid + H2O (R01213, EC 2.3.3.13). Catalysed by 2-isopropylmalate synthase: leuA (SHINM1_016060).
(2) alpha-Isopropylmalate <=> (2R,3S)-3-Isopropylmalate. alpha-Isopropylmalate <=> 2-Isopropylmaleate + H2O (R03968, EC 4.2.1.33). Catalysed by 3-isopropylmalate/(R)-2-methylmalate dehydratase large subunit: leuC (SHINM1_008390); 3-isopropylmalate/(R)-2-methylmalate dehydratase small subunit: leuD (SHINM1_008400). Then: (2R,3S)-3-Isopropylmalate <=> 2-Isopropylmaleate + H2O (R04001, EC 4.2.1.33). Catalysed by 3-isopropylmalate/(R)-2-methylmalate dehydratase large subunit: leuC; 3-isopropylmalate/(R)-2-methylmalate dehydratase small subunit: leuD.
(3) (2R,3S)-3-Isopropylmalate => 4-Methyl-2-oxopentanoate. (2R,3S)-3-Isopropylmalate + NAD+ <=> (2S)-2-Isopropyl-3-oxosuccinate + NADH + H+ (R04426, EC 1.1.1.85). Catalysed by 3-isopropylmalate dehydrogenase: leuB (SHINM1_008410). Then: 4-Methyl-2-oxopentanoate + CO2 <=> (2S)-2-Isopropyl-3-oxosuccinate (R01652). Non-enzymatic.

dTDP-L-Rha biosynthesis, Glc-1P => dTDP-L-Rha (module M00793, complete in this genome):
(1) D-Glucose 1-phosphate <=> dTDP-glucose. dTTP + D-Glucose 1-phosphate <=> Diphosphate + dTDP-glucose (R02328, EC 2.7.7.24). Catalysed by glucose-1-phosphate thymidylyltransferase: rmlA (SHINM1_017620), SHINM1_018020.
(2) dTDP-glucose <=> dTDP-4-oxo-6-deoxy-D-glucose. dTDP-glucose <=> dTDP-4-oxo-6-deoxy-D-glucose + H2O (R06513, EC 4.2.1.46). Catalysed by dTDP-glucose 4,6-dehydratase: rmlB_1 (SHINM1_014240), rmlB_2 (SHINM1_018040).
(3) dTDP-4-oxo-6-deoxy-D-glucose <=> dTDP-4-dehydro-beta-L-rhamnose (R06514, EC 5.1.3.13). Catalysed by dTDP-4-dehydrorhamnose 3,5-epimerase: rmlC_1 (SHINM1_017610), rmlC_2 (SHINM1_018010).
(4) dTDP-4-dehydro-beta-L-rhamnose <=> dTDP-L-rhamnose. dTDP-L-rhamnose + NADP+ <=> dTDP-4-dehydro-beta-L-rhamnose + NADPH + H+ (R02777, EC 1.1.1.133). Catalysed by dTDP-4-dehydrorhamnose reductase: rmlD (SHINM1_014230), SHINM1_018030.

Phenylalanine biosynthesis, chorismate => phenylpyruvate => phenylalanine (module M00024, complete in this genome):
(1) Chorismate <=> Prephenate (R01715, EC 5.4.99.5). Catalysed by chorismate mutase / prephenate dehydratase: pheA (SHINM1_014330).
(2) Prephenate <=> Phenylpyruvate. Prephenate <=> Phenylpyruvate + H2O + CO2 (R01373, EC 4.2.1.51). Catalysed by chorismate mutase / prephenate dehydratase: pheA.
(3) Phenylpyruvate <=> L-Phenylalanine. L-Phenylalanine + 2-Oxoglutarate <=> Phenylpyruvate + L-Glutamate (R00694, EC 2.6.1.57, 2.6.1.9). Catalysed by histidinol-phosphate aminotransferase: hisC, hisC2; aromatic-amino-acid transaminase: aspC (SHINM1_009580).

Cysteine biosynthesis, serine => cysteine (module M00021, complete in this genome):
(1) L-Serine <=> O-Acetyl-L-serine. L-Serine + Acetyl-CoA <=> O-Acetyl-L-serine + CoA (R00586, EC 2.3.1.30). Catalysed by serine O-acetyltransferase: cysE (SHINM1_010440).
(2) O-Acetyl-L-serine + Hydrogen sulfide <=> L-Cysteine. O-Acetyl-L-serine + Hydrogen sulfide <=> L-Cysteine + Acetate (R00897, EC 2.5.1.47). Catalysed by cysteine synthase: cysK (SHINM1_013580).

Riboflavin biosynthesis, plants and bacteria, GTP => riboflavin/FMN/FAD (module M00125, partly present):
(1) GTP <=> 2,5-Diamino-6-(5-phospho-D-ribosylamino)pyrimidin-4(3H)-one. GTP + 4 H2O <=> Formate + 2,5-Diamino-6-(5-phospho-D-ribosylamino)pyrimidin-4(3H)-one + 2 Orthophosphate (R00425, EC 3.5.4.25). Catalysed by 3,4-dihydroxy 2-butanone 4-phosphate synthase / GTP cyclohydrolase II: ribB (SHINM1_021280).
(2) 2,5-Diamino-6-(5-phospho-D-ribosylamino)pyrimidin-4(3H)-one <=> 5-Amino-6-(5'-phosphoribosylamino)uracil. 2,5-Diamino-6-(5-phospho-D-ribosylamino)pyrimidin-4(3H)-one + H2O <=> 5-Amino-6-(5'-phosphoribosylamino)uracil + Ammonia (R03459, EC 3.5.4.26). Catalysed by diaminohydroxyphosphoribosylaminopyrimidine deaminase / 5-amino-6-(5-phosphoribosylamino)uracil reductase: ribD (SHINM1_001420).
(3) 5-Amino-6-(5'-phosphoribosylamino)uracil <=> 5-Amino-6-(5'-phospho-D-ribitylamino)uracil. 5-Amino-6-(5'-phospho-D-ribitylamino)uracil + NADP+ <=> 5-Amino-6-(5'-phosphoribosylamino)uracil + NADPH + H+ (R03458, EC 1.1.1.193). Catalysed by diaminohydroxyphosphoribosylaminopyrimidine deaminase / 5-amino-6-(5-phosphoribosylamino)uracil reductase: ribD.
(4) 5-Amino-6-(5'-phospho-D-ribitylamino)uracil <=> 5-Amino-6-(1-D-ribitylamino)uracil. Reaction R07280.
(5) New starting compound: D-Ribulose 5-phosphate <=> L-3,4-Dihydroxybutan-2-one 4-phosphate. D-Ribulose 5-phosphate <=> L-3,4-Dihydroxybutan-2-one 4-phosphate + Formate (R07281, EC 4.1.99.12). Catalysed by 3,4-dihydroxy 2-butanone 4-phosphate synthase / GTP cyclohydrolase II: ribB.
(6) 5-Amino-6-(1-D-ribitylamino)uracil + L-3,4-Dihydroxybutan-2-one 4-phosphate <=> 6,7-Dimethyl-8-(D-ribityl)lumazine. 5-Amino-6-(1-D-ribitylamino)uracil + L-3,4-Dihydroxybutan-2-one 4-phosphate <=> 6,7-Dimethyl-8-(D-ribityl)lumazine + 2 H2O + Orthophosphate (R04457, EC 2.5.1.78). Catalysed by 6,7-dimethyl-8-ribityllumazine synthase: ribH (SHINM1_021270).
(7) 6,7-Dimethyl-8-(D-ribityl)lumazine <=> Riboflavin. 2 6,7-Dimethyl-8-(D-ribityl)lumazine <=> Riboflavin + 5-Amino-6-(1-D-ribitylamino)uracil (R00066, EC 2.5.1.9). Catalysed by riboflavin synthase: ribE (SHINM1_021290).
(8) Riboflavin <=> FMN. ATP + Riboflavin <=> ADP + FMN (R00549, EC 2.7.1.26). Catalysed by riboflavin kinase / FMN adenylyltransferase: ribF (SHINM1_012490).
(9) FMN <=> FAD. ATP + FMN <=> Diphosphate + FAD (R00161, EC 2.7.7.2). Catalysed by riboflavin kinase / FMN adenylyltransferase: ribF.

C5 isoprenoid biosynthesis, non-mevalonate pathway (module M00096, partly present):
(1) D-Glyceraldehyde 3-phosphate + Pyruvate <=> 1-Deoxy-D-xylulose 5-phosphate. Pyruvate + D-Glyceraldehyde 3-phosphate <=> 1-Deoxy-D-xylulose 5-phosphate + CO2 (R05636, EC 2.2.1.7). Catalysed by 1-deoxy-D-xylulose-5-phosphate synthase: dxs (SHINM1_002160).
(2) 1-Deoxy-D-xylulose 5-phosphate <=> 2-C-Methyl-D-erythritol 4-phosphate. 2-C-Methyl-D-erythritol 4-phosphate + NADP+ <=> 1-Deoxy-D-xylulose 5-phosphate + NADPH + H+ (R05688, EC 1.1.1.267). Catalysed by 1-deoxy-D-xylulose-5-phosphate reductoisomerase: dxr (SHINM1_011270).
(3) 2-C-Methyl-D-erythritol 4-phosphate <=> 4-(Cytidine 5'-diphospho)-2-C-methyl-D-erythritol. 2-C-Methyl-D-erythritol 4-phosphate + CTP <=> 4-(Cytidine 5'-diphospho)-2-C-methyl-D-erythritol + Diphosphate (R05633, EC 2.7.7.60). Catalysed by 2-C-methyl-D-erythritol 4-phosphate cytidylyltransferase: ispD (SHINM1_010300).
(4) 4-(Cytidine 5'-diphospho)-2-C-methyl-D-erythritol <=> 2-Phospho-4-(cytidine 5'-diphospho)-2-C-methyl-D-erythritol. 4-(Cytidine 5'-diphospho)-2-C-methyl-D-erythritol + ATP <=> 2-Phospho-4-(cytidine 5'-diphospho)-2-C-methyl-D-erythritol + ADP (R05634, EC 2.7.1.148). Catalysed by 4-diphosphocytidyl-2-C-methyl-D-erythritol kinase: ispE (SHINM1_000430).
(5) 2-Phospho-4-(cytidine 5'-diphospho)-2-C-methyl-D-erythritol <=> 2-C-Methyl-D-erythritol 2,4-cyclodiphosphate. 2-Phospho-4-(cytidine 5'-diphospho)-2-C-methyl-D-erythritol <=> 2-C-Methyl-D-erythritol 2,4-cyclodiphosphate + CMP (R05637, EC 4.6.1.12). Catalysed by 2-C-methyl-D-erythritol 2,4-cyclodiphosphate synthase: ispF (SHINM1_010290).
(6) 2-C-Methyl-D-erythritol 2,4-cyclodiphosphate <=> 1-Hydroxy-2-methyl-2-butenyl 4-diphosphate. 2-C-Methyl-D-erythritol 2,4-cyclodiphosphate + 2 Reduced ferredoxin <=> 1-Hydroxy-2-methyl-2-butenyl 4-diphosphate + H2O + 2 Oxidized ferredoxin (R08689, EC 1.17.7.1). Catalysed by (E)-4-hydroxy-3-methylbut-2-enyl-diphosphate synthase: ispG (SHINM1_003220). Alternatively: 1-Hydroxy-2-methyl-2-butenyl 4-diphosphate + H2O + Oxidized flavodoxin <=> 2-C-Methyl-D-erythritol 2,4-cyclodiphosphate + Reduced flavodoxin (R10859, EC 1.17.7.3). Catalysed by (E)-4-hydroxy-3-methylbut-2-enyl-diphosphate synthase: ispG.
(7) 1-Hydroxy-2-methyl-2-butenyl 4-diphosphate <=> Isopentenyl diphosphate. 1-Hydroxy-2-methyl-2-butenyl 4-diphosphate + 2 Reduced ferredoxin + 2 H+ <=> Isopentenyl diphosphate + 2 Oxidized ferredoxin + H2O (R05884, EC 1.17.7.4). Catalysed by 4-hydroxy-3-methylbut-2-en-1-yl diphosphate reductase: ispH (SHINM1_012450).
(8) Isopentenyl diphosphate <=> Dimethylallyl diphosphate. Reaction R01123.

Lysine biosynthesis, DAP aminotransferase pathway, aspartate => lysine (module M00527, partly present):
(1) L-Aspartate <=> 4-Phospho-L-aspartate. Reaction R00480 (SHINM1_008890), as in step 1 of module M00018.
(2) 4-Phospho-L-aspartate <=> L-Aspartate 4-semialdehyde. Reaction R02291 (asd), as in step 2 of module M00018.
(3) L-Aspartate 4-semialdehyde <=> (2S,4S)-4-Hydroxy-2,3,4,5-tetrahydrodipicolinate. L-Aspartate 4-semialdehyde + Pyruvate <=> (2S,4S)-4-Hydroxy-2,3,4,5-tetrahydrodipicolinate + H2O (R10147, EC 4.3.3.7). Catalysed by 4-hydroxy-tetrahydrodipicolinate synthase: dapA (SHINM1_004380).
(4) (2S,4S)-4-Hydroxy-2,3,4,5-tetrahydrodipicolinate <=> 2,3,4,5-Tetrahydrodipicolinate. 2,3,4,5-Tetrahydrodipicolinate + NAD+ + H2O <=> (2S,4S)-4-Hydroxy-2,3,4,5-tetrahydrodipicolinate + NADH + H+ (R04198, EC 1.17.1.8). Catalysed by 4-hydroxy-tetrahydrodipicolinate reductase: dapB (SHINM1_004650). Alternatively: 2,3,4,5-Tetrahydrodipicolinate + NADP+ + H2O <=> (2S,4S)-4-Hydroxy-2,3,4,5-tetrahydrodipicolinate + NADPH + H+ (R04199, EC 1.17.1.8). Catalysed by 4-hydroxy-tetrahydrodipicolinate reductase: dapB.
(5) 2,3,4,5-Tetrahydrodipicolinate <=> LL-2,6-Diaminoheptanedioate. Reaction R07613.
(6) LL-2,6-Diaminoheptanedioate <=> meso-2,6-Diaminoheptanedioate (R02735, EC 5.1.1.7). Catalysed by diaminopimelate epimerase: dapF (SHINM1_021670).
(7) meso-2,6-Diaminoheptanedioate <=> L-Lysine. meso-2,6-Diaminoheptanedioate <=> L-Lysine + CO2 (R00451, EC 4.1.1.20). Catalysed by diaminopimelate decarboxylase: lysA (SHINM1_021740).

Ornithine-ammonia cycle (module M00978, partly present):
(1) Ammonia <=> L-Glutamine. ATP + L-Glutamate + Ammonia <=> ADP + Orthophosphate + L-Glutamine (R00253, EC 6.3.1.2). Catalysed by glutamine synthetase: glnA (SHINM1_000680).
(2) L-Glutamine <=> Carbamoyl phosphate. 2 ATP + L-Glutamine + HCO3- + H2O <=> 2 ADP + Orthophosphate + L-Glutamate + Carbamoyl phosphate (R00575, EC 6.3.5.5). Catalysed by carbamoyl-phosphate synthase large subunit: carB (SHINM1_004670), SHINM1_017960; carbamoyl-phosphate synthase small subunit: carA (SHINM1_004660).
(3) Carbamoyl phosphate <=> L-Citrulline. Carbamoyl phosphate + L-Ornithine <=> Orthophosphate + L-Citrulline (R01398, EC 2.1.3.3). Catalysed by ornithine carbamoyltransferase: argF (SHINM1_011810).
(4) L-Citrulline <=> N-(L-Arginino)succinate. ATP + L-Citrulline + L-Aspartate <=> AMP + Diphosphate + N-(L-Arginino)succinate (R01954, EC 6.3.4.5). Catalysed by argininosuccinate synthase: argG (SHINM1_011800).
(5) N-(L-Arginino)succinate <=> L-Arginine. N-(L-Arginino)succinate <=> Fumarate + L-Arginine (R01086, EC 4.3.2.1). Catalysed by argininosuccinate lyase: argH (SHINM1_015320).
(6) L-Arginine <=> CO2 + Ammonia. Reaction R13308.

Pantothenate biosynthesis, valine/L-aspartate => pantothenate (module M00119, partly present):
(1) L-Valine <=> 3-Methyl-2-oxobutanoic acid. Reaction R01214 (ilvE), as in step 5 of module M00019.
(2) 3-Methyl-2-oxobutanoic acid <=> 2-Dehydropantoate. 5,10-Methylenetetrahydrofolate + 3-Methyl-2-oxobutanoic acid + H2O <=> Tetrahydrofolate + 2-Dehydropantoate (R01226, EC 2.1.2.11). Catalysed by 3-methyl-2-oxobutanoate hydroxymethyltransferase: panB (SHINM1_012710).
(3) 2-Dehydropantoate <=> (R)-Pantoate. Reaction R02472.
(4) New starting compound: L-Aspartate <=> beta-Alanine. L-Aspartate <=> beta-Alanine + CO2 (R00489, EC 4.1.1.11). Catalysed by aspartate 1-decarboxylase: panD (SHINM1_012730).
(5) (R)-Pantoate + beta-Alanine <=> Pantothenate. ATP + (R)-Pantoate + beta-Alanine <=> AMP + Diphosphate + Pantothenate (R02473, EC 6.3.2.1). Catalysed by pantoate--beta-alanine ligase: panC (SHINM1_012720).

C10-C20 isoprenoid biosynthesis, bacteria (module M00364, partly present):
(1) Dimethylallyl diphosphate + Isopentenyl diphosphate <=> Geranyl diphosphate. Dimethylallyl diphosphate + Isopentenyl diphosphate <=> Diphosphate + Geranyl diphosphate (R01658, EC 2.5.1.1). Catalysed by farnesyl diphosphate synthase: ispA (SHINM1_002170).
(2) Geranyl diphosphate + Isopentenyl diphosphate <=> trans,trans-Farnesyl diphosphate. Geranyl diphosphate + Isopentenyl diphosphate <=> Diphosphate + trans,trans-Farnesyl diphosphate (R02003, EC 2.5.1.10). Catalysed by farnesyl diphosphate synthase: ispA.
(3) trans,trans-Farnesyl diphosphate + Isopentenyl diphosphate <=> Geranylgeranyl diphosphate. Reaction R02061.

Further reactions:
Geranylgeranyl diphosphate <=> Prephytoene diphosphate. 2 Geranylgeranyl diphosphate <=> Diphosphate + Prephytoene diphosphate (R02065, EC 2.5.1.32). Catalysed by 15-cis-phytoene synthase: SHINM1_007680.
Prephytoene diphosphate <=> 15-cis-Phytoene. Prephytoene diphosphate <=> Diphosphate + 15-cis-Phytoene (R04218, EC 2.5.1.32). Catalysed by 15-cis-phytoene synthase: SHINM1_007680.
Acetyl-CoA <=> Acetoacetyl-CoA. 2 Acetyl-CoA <=> CoA + Acetoacetyl-CoA (R00238, EC 2.3.1.9). Catalysed by acetyl-CoA C-acetyltransferase: SHINM1_011740.
trans-Anhydromevalonate 5-phosphate <=> Isopentenyl phosphate. trans-Anhydromevalonate 5-phosphate <=> Isopentenyl phosphate + CO2 (R12895, EC 4.1.1.126). Catalysed by flavin prenyltransferase: ubiX.
2-Phosphoglycolate <=> Glycolate. 2-Phosphoglycolate + H2O <=> Glycolate + Orthophosphate (R01334, EC 3.1.3.18). Catalysed by phosphoglycolate phosphatase: SHINM1_009640, gph (SHINM1_017120).
Glycolate + Oxygen <=> Glyoxylate + Hydrogen peroxide (R00475, EC 1.1.3.15). Catalysed by glycolate dehydrogenase FAD-linked subunit: glcD (SHINM1_021020); glycolate dehydrogenase FAD-binding subunit: glcE (SHINM1_021030); glycolate dehydrogenase iron-sulfur subunit: glcF (SHINM1_021040).
Glycine <=> L-Serine. 5,10-Methylenetetrahydrofolate + Glycine + H2O <=> Tetrahydrofolate + L-Serine (R00945, EC 2.1.2.1). Catalysed by glycine hydroxymethyltransferase: glyA1 (SHINM1_001400).
